One subsystem of Shewanella_sp_NWS_MAG_00001_testmultiplegenomes (TheMEMOLab/SalmonMicrobialGenomeAtlas_SMGA), a genome-scale metabolic model of an organism or community that the file does not name: 18 reactions and 19 genes.
The model file names no subsystems; reactions are grouped by the subsystem or pathway that their identifiers have in BiGG, VMH, KEGG or MetaCyc, so a group may be only a fragment of its pathway.

- 2-Oxoglutarate + L-Tyrosine ⇌ L-Glutamate + 3-(4-Hydroxyphenyl)pyruvate in the cytosol. L tyrosine 2 oxoglutarate aminotransferase (EC 2.6.1.1, 2.6.1.5, 2.6.1.57), encoded by Shewanella_sp._NWS_MAG_00001__testmultiplegenomes.RAST.CDS.2975 or Shewanella_sp._NWS_MAG_00001__testmultiplegenomes.RAST.CDS.486.
- O2 + 3-(4-Hydroxyphenyl)pyruvate → CO2 + Homogentisate in the cytosol. 4 Hydroxyphenylpyruvate oxygen oxidoreductase hydroxylating decarboxylating (EC 1.13.11.27), encoded by Shewanella_sp._NWS_MAG_00001__testmultiplegenomes.RAST.CDS.2535.
- Chorismate → Pyruvate + 4-Hydroxybenzoate in the cytosol. chorismate pyruvate lyase 4 hydroxybenzoate forming (EC 4.1.3.40), encoded by Shewanella_sp._NWS_MAG_00001__testmultiplegenomes.RAST.CDS.2094.
- 4-Hydroxybenzoate + All-trans-Octaprenyl diphosphate → H+ + Diphosphate + 3-Octaprenyl-4-hydroxybenzoate in the cytosol. all trans octaprenyl diphosphate 4 hydroxybenzoate 3 octaprenyltransferase (EC 2.5.1.-, 2.5.1.39), encoded by Shewanella_sp._NWS_MAG_00001__testmultiplegenomes.RAST.CDS.438.
- H+ + 3-Octaprenyl-4-hydroxybenzoate → CO2 + 2-Octaprenylphenol in the cytosol. 3 octaprenyl 4 hydroxybenzoate carboxy lyase (EC 4.1.1.-), encoded by Shewanella_sp._NWS_MAG_00001__testmultiplegenomes.RAST.CDS.2158.
- H+ + O2 + NADPH + 2-Octaprenylphenol → H2O + NADP+ + 2-Octaprenyl-6-hydroxyphenol in the cytosol. R04987 (EC 1.14.13.-), encoded by Shewanella_sp._NWS_MAG_00001__testmultiplegenomes.RAST.CDS.2149.
- S-Adenosyl-L-methionine + 2-Octaprenyl-6-hydroxyphenol ⇌ H+ + S-Adenosyl-L-homocysteine + 2-Octaprenyl-6-methoxyphenol in the cytosol. S adenosyl L methionine 3 all trans octaprenylbenzene 1 2 diol 2 O methyltransferase (EC 2.1.1.222), encoded by Shewanella_sp._NWS_MAG_00001__testmultiplegenomes.RAST.CDS.2978 or Shewanella_sp._NWS_MAG_00001__testmultiplegenomes.RAST.CDS.2978.
- O2 + NADPH + 2-Octaprenyl-6-methoxyphenol → H2O + H+ + NADP+ + 2-Octaprenyl-6-methoxy-1,4-benzoquinone in the cytosol. R04989 (EC 1.14.13.-), encoded by Shewanella_sp._NWS_MAG_00001__testmultiplegenomes.RAST.CDS.2148.
- S-Adenosyl-L-methionine + 2-Octaprenyl-6-methoxy-1,4-benzoquinone → H+ + S-Adenosyl-L-homocysteine + 2-Octaprenyl-3-methyl-6-methoxy-1,4-benzoquinone in the cytosol. R_rxn03397 (EC 2.1.1.201), encoded by Shewanella_sp._NWS_MAG_00001__testmultiplegenomes.RAST.CDS.3198.
- H+ + O2 + NADPH + 2-Octaprenyl-3-methyl-6-methoxy-1,4-benzoquinone → H2O + NADP+ + ocmhmxbq in the cytosol. 2 Octaprenyl 3 methyl 6 methoxy 1 4 benzoquinone NADPH2 oxygen oxidoreductase (EC 1.14.13.-), encoded by Shewanella_sp._NWS_MAG_00001__testmultiplegenomes.RAST.CDS.1352.
- S-Adenosyl-L-methionine + ocmhmxbq ⇌ H+ + S-Adenosyl-L-homocysteine + Ubiquinone-8 in the cytosol. R05614 (EC 2.1.1.64), encoded by Shewanella_sp._NWS_MAG_00001__testmultiplegenomes.RAST.CDS.2978 or Shewanella_sp._NWS_MAG_00001__testmultiplegenomes.RAST.CDS.2978.
- 4-Hydroxybenzoate + atnodp → H+ + Diphosphate + nprnlhb in the cytosol. solanesyl diphosphate 4 hydroxybenzoate nonaprenyltransferase (EC 2.5.1.39), encoded by Shewanella_sp._NWS_MAG_00001__testmultiplegenomes.RAST.CDS.438.
- Chorismate ⇌ Isochorismate in the cytosol. chorismate hydroxymutase (EC 5.4.4.2, 5.4.99.6), encoded by Shewanella_sp._NWS_MAG_00001__testmultiplegenomes.RAST.CDS.861.
- H+ + 2-Oxoglutarate + Isochorismate → CO2 + 2s5epchc in the cytosol. 2 succinyl 5 enolpyruvyl 6 hydroxy 3 cyclohexene 1 carboxylate synthase (EC 2.2.1.9), encoded by Shewanella_sp._NWS_MAG_00001__testmultiplegenomes.RAST.CDS.585.
- 2s5epchc → Pyruvate + 2-Succinyl-6-hydroxy-2,4-cyclohexadiene-1-carboxylate in the cytosol. 2 succinyl 6 hydroxy 2 4 cyclohexadiene 1 carboxylate synthase (EC 4.2.99.20), encoded by Shewanella_sp._NWS_MAG_00001__testmultiplegenomes.RAST.CDS.299 or Shewanella_sp._NWS_MAG_00001__testmultiplegenomes.RAST.CDS.586.
- 2-Succinyl-6-hydroxy-2,4-cyclohexadiene-1-carboxylate → H2O + O-Succinylbenzoate in the cytosol. 1R 6R 6 hydroxy 2 succinylcyclohexa 2 4 diene 1 carboxylate hydrolyase 2 succinylbenzoate forming (EC 4.2.1.113), encoded by Shewanella_sp._NWS_MAG_00001__testmultiplegenomes.RAST.CDS.298.
- ATP + CoA + O-Succinylbenzoate → H+ + Diphosphate + AMP + O-Succinylbenzoyl-CoA in the cytosol. O Succinylbenzoate CoA ligase AMP forming (EC 6.2.1.26), encoded by Shewanella_sp._NWS_MAG_00001__testmultiplegenomes.RAST.CDS.297.
- H+ + O-Succinylbenzoyl-CoA → H2O + dhnacoa in the cytosol. 4 2 carboxyphenyl 4 oxobutanoyl CoA dehydratase cyclizing (EC 4.1.3.36), encoded by Shewanella_sp._NWS_MAG_00001__testmultiplegenomes.RAST.CDS.1147 or Shewanella_sp._NWS_MAG_00001__testmultiplegenomes.RAST.CDS.3226.

Genes: Shewanella_sp._NWS_MAG_00001__testmultiplegenomes.RAST.CDS.2975, Shewanella_sp._NWS_MAG_00001__testmultiplegenomes.RAST.CDS.486, Shewanella_sp._NWS_MAG_00001__testmultiplegenomes.RAST.CDS.2094, Shewanella_sp._NWS_MAG_00001__testmultiplegenomes.RAST.CDS.861, Shewanella_sp._NWS_MAG_00001__testmultiplegenomes.RAST.CDS.2535, Shewanella_sp._NWS_MAG_00001__testmultiplegenomes.RAST.CDS.297, Shewanella_sp._NWS_MAG_00001__testmultiplegenomes.RAST.CDS.298, Shewanella_sp._NWS_MAG_00001__testmultiplegenomes.RAST.CDS.2158, Shewanella_sp._NWS_MAG_00001__testmultiplegenomes.RAST.CDS.2149, Shewanella_sp._NWS_MAG_00001__testmultiplegenomes.RAST.CDS.2978, Shewanella_sp._NWS_MAG_00001__testmultiplegenomes.RAST.CDS.2148, Shewanella_sp._NWS_MAG_00001__testmultiplegenomes.RAST.CDS.3198, Shewanella_sp._NWS_MAG_00001__testmultiplegenomes.RAST.CDS.438, Shewanella_sp._NWS_MAG_00001__testmultiplegenomes.RAST.CDS.1352, Shewanella_sp._NWS_MAG_00001__testmultiplegenomes.RAST.CDS.1147, Shewanella_sp._NWS_MAG_00001__testmultiplegenomes.RAST.CDS.3226, Shewanella_sp._NWS_MAG_00001__testmultiplegenomes.RAST.CDS.585, Shewanella_sp._NWS_MAG_00001__testmultiplegenomes.RAST.CDS.299, Shewanella_sp._NWS_MAG_00001__testmultiplegenomes.RAST.CDS.586

Subsystem: Ubiquinone and other terpenoid-quinone biosynthesis